EMBL GEMs Escherichia coli O104 H4 str 2011C 3493: Glycolysis / Gluconeogenesis
Organism: Escherichia coli O104 H4 str 2011C 3493
25 reactions and 43 genes.
The model file names no subsystems; reactions are grouped by the subsystem or pathway that their identifiers have in BiGG, VMH, KEGG or MetaCyc, so a group may be only a fragment of its pathway.

reaction | equation | compartment | EC | gene rule | PMID
Alcohol dehydrogenase (ethanol, NADP) | Ethanol + NADP+ <=> Acetaldehyde + H+ + NADPH | cytosol | 1.1.1.1, 1.1.1.184, 1.1.1.2 | YP_006780381.1 or YP_006780637.1 or YP_006781116.1 | -
Enolase | D-Glycerate 2-phosphate <=> H2O + Phosphoenolpyruvate | cytosol | 4.2.1.11 | YP_006777835.1 | -
Pyruvate kinase | ADP + H+ + Phosphoenolpyruvate => ATP + Pyruvate | cytosol | 2.7.1.40 | YP_006778827.1 or YP_006779062.1 or YP_006779696.1 | -
Pyruvate dehydrogenase | CoA + NAD+ + Pyruvate => Acetyl-CoA + CO2 + NADH | cytosol | 2.3.1.12 | YP_006780861.1 and YP_006780862.1 and YP_006780863.1 | -
Phosphoenolpyruvate synthase | ATP + H2O + Pyruvate => AMP + 2 H+ + Phosphoenolpyruvate + Phosphate | cytosol | 2.7.9.2 | YP_006779035.1 | -
Glucose-1-phosphatase | D-Glucose 1-phosphate + H2O => D-Glucose + Phosphate | periplasm | 3.1.3.10 | YP_006779941.1 | -
Glucose 6 phosphate isomerase | Beta D glucose 6 phosphate <=> D-Fructose 6-phosphate | cytosol | 5.3.1.9 | - | -
Fructose 6-phosphate aldolase | D-Fructose 6-phosphate <=> Dihydroxyacetone + Glyceraldehyde 3-phosphate | cytosol | 4.1.2 | YP_006780118.1 or YP_006781467.1 | -
Fructose-bisphosphate aldolase | D-Fructose 1,6-bisphosphate <=> Dihydroxyacetone phosphate + Glyceraldehyde 3-phosphate | cytosol | 4.1.2.13 | YP_006777689.1 or YP_006778497.1 or YP_006778914.1 or YP_006779269.1 | -
Triose-phosphate isomerase | Dihydroxyacetone phosphate <=> Glyceraldehyde 3-phosphate | cytosol | 5.3.1.1 | YP_006781500.1 | -
Glyceraldehyde-3-phosphate dehydrogenase | Glyceraldehyde 3-phosphate + NAD+ + Phosphate <=> 3-Phospho-D-glyceroyl phosphate + H+ + NADH | cytosol | 1.2.1.59 | YP_006778908.1 or YP_006779369.1 | -
Phosphoglycerate kinase | 3-Phospho-D-glycerate + ATP <=> 3-Phospho-D-glyceroyl phosphate + ADP | cytosol | 2.7.2.3 | YP_006777688.1 | -
Phosphofructokinase | ATP + D-Fructose 6-phosphate => ADP + D-Fructose 1,6-bisphosphate + H+ | cytosol | 2.7.1.11 | YP_006778966.1 or YP_006781503.1 | -
Fructose-bisphosphatase | D-Fructose 1,6-bisphosphate + H2O => D-Fructose 6-phosphate + Phosphate | cytosol | 3.1.3.11 | YP_006777679.1 or YP_006781152.1 or YP_006781494.1 | -
Glucose-6-phosphate isomerase | D-Glucose 6-phosphate <=> D-Fructose 6-phosphate | cytosol | 5.3.1.9 | YP_006781397.1 | -
Phosphoglycerate mutase | D-Glycerate 2-phosphate <=> 3-Phospho-D-glycerate | cytosol | 5.4.2.12 | YP_006776889.1 or YP_006780240.1 or YP_006780253.1 or YP_006780978.1 | -
Glucose-1-phosphatase | D-Glucose 1-phosphate + H2O => D-Glucose + Phosphate | cytosol | 3.1.3.10 | YP_006779941.1 | -
Hexokinase (D-glucose:ATP) | ATP + D-Glucose => ADP + D-Glucose 6-phosphate + H+ | cytosol | 2.7.1.2 | YP_006778194.1 or YP_006779145.1 or YP_006780326.1 | -
Glucose-6-phosphate phosphatase | D-Glucose 6-phosphate + H2O => D-Glucose + Phosphate | cytosol | 3.1.3.9 | YP_006780099.1 or YP_006780121.1 | -
1,4-alpha-glucan branching enzyme (glycogen -> bglycogen) | Glycogen => Branching glycogen | cytosol | 2.4.1.18 | YP_006777108.1 | -
Glycogen phosphorylase | Branching glycogen + Phosphate => D-Glucose 1-phosphate | cytosol | 2.4.1.1 | YP_006777112.1 or YP_006777125.1 | -
Glucose-1-phosphate adenylyltransferase | ATP + D-Glucose 1-phosphate + H+ => ADPglucose + Diphosphate | cytosol | 2.7.7.27 | YP_006777110.1 | -
Glycogen synthase (ADPGlc) | ADPglucose => ADP + Glycogen + H+ | cytosol | 2.4.1.21 | YP_006777111.1 | -
Glycogen phosphorylase | Glycogen + Phosphate => D-Glucose 1-phosphate | cytosol | - | YP_006777112.1 or YP_006777125.1 | -
Glycogen debranching enzyme (bglycogen -> glycogen) | Branching glycogen => Glycogen | cytosol | 2.4.1.18 | YP_006777109.1 | -

Genes: YP_006780381.1, YP_006780637.1, YP_006781116.1, YP_006777835.1, YP_006780118.1, YP_006781467.1, YP_006777689.1, YP_006778497.1, YP_006778914.1, YP_006779269.1, YP_006777679.1, YP_006781152.1, YP_006781494.1, YP_006779941.1, YP_006780099.1, YP_006780121.1, YP_006778908.1, YP_006779369.1, YP_006777108.1, YP_006777112.1, YP_006777125.1, YP_006777111.1, YP_006777109.1, YP_006777110.1, YP_006778194.1, YP_006779145.1, YP_006780326.1, YP_006780861.1, YP_006780862.1, YP_006780863.1, YP_006778966.1, YP_006781503.1, YP_006781397.1, YP_006777688.1, YP_006776889.1, YP_006780240.1, YP_006780253.1, YP_006780978.1, YP_006779035.1, YP_006778827.1, YP_006779062.1, YP_006779696.1, YP_006781500.1